One subsystem of AGORA2 Klebsiella pneumoniae subsp pneumoniae ST258 490, a genome-scale metabolic model of Klebsiella pneumoniae subsp pneumoniae ST258 490, version 2.01: 38 reactions and 35 genes.
Reactions are grouped by the subsystem they have in other AGORA2 strains.

1. Cobinamide adenyltransferase, EC 2.5.1.17
   ATP + Cobinamide + H+ ⇌ Adenosyl cobinamide + triphosphate(5-)  (cytoplasm)
   Genes: B333_RS0108425

2. adenosylcobinamide amidohydrolase, EC 3.5.1.90
   adenosyl-cobyric acid + 1-Aminopropan-2-ol ⇌ Adenosyl cobinamide + H2O  (cytoplasm)
   Genes: WP_002898593.1

3. Adenosyl cobinamide kinase, EC 2.7.1.156
   Adenosyl cobinamide + ATP → Adenosyl cobinamide phosphate + ADP + H+  (cytoplasm)
   Genes: B333_RS0117660 or WP_002912697.1 or WP_002888368.1 or B333_RS0109615

4. Adenosyl cobinamide phosphate guanyltransferase, EC 2.7.1.156
   Adenosyl cobinamide phosphate + GTP + H+ → Adenosine-GDP-cobinamide + Diphosphate  (cytoplasm)
   Genes: 1212766.3.3562_35.peg

5. Adenosylcobalamin 5-phosphate synthase, EC 3.1.3.73
   Adenosine-GDP-cobinamide + N1-(alpha-D-ribosyl)-5,6-dimethylbenzimidazole → Adenosylcobalamin + GMP + H+  (cytoplasm)
   Genes: 1212766.3.4720_37.peg

6. cob(I)alamin adenosyltransferase, EC 2.5.1.17
   ATP + Cob(I)alamin + H+ ⇌ Adenosylcobalamin + triphosphate(5-)  (cytoplasm)

7. Adenosyl cobinamide kinase (GTP), EC 2.7.1.156
   Adenosyl cobinamide + GTP → Adenosyl cobinamide phosphate + GDP + H+  (cytoplasm)
   Genes: B333_RS0117660 or B333_RS0109615 or WP_002888368.1 or WP_002912697.1

8. NADH cobIIalamin oxidoreductase, EC 1.16.1.4
   2 Cob(I)alamin + H+ + NAD+ ⇌ 2 Cob(II)alamin + NADH  (cytoplasm)
   Genes: B333_RS0117835

9. precorrin-3B C17-methyltransferase, EC 2.1.1.131
   S-Adenosyl-L-methionine + cobalt-precorrin 3 → S-Adenosyl-L-homocysteine + cobalt-precorrin 4  (cytoplasm)
   Genes: 1212766.3.3571_9.peg or 1212766.3.3572_9.peg

10. S adenosyl L methionine precorrin 1 C methyltransferase
   S-Adenosyl-L-methionine + Precorrin 1 ⇌ S-Adenosyl-L-homocysteine + dihydrosirohydrochlorin  (cytoplasm)
   Genes: B333_RS0106090 or B333_RS0110445

11. S adenosyl L methionine uroporphyrinogen III C methyltransferase
   S-Adenosyl-L-methionine + Uroporphyrinogen III ⇌ S-Adenosyl-L-homocysteine + H+ + Precorrin 1  (cytoplasm)
   Genes: B333_RS0110445 or B333_RS0106090

12. precorrin-2 C20-methyltransferase, EC 2.1.1.130
   S-Adenosyl-L-methionine + dihydrosirohydrochlorin → S-Adenosyl-L-homocysteine + H+ + Precorrin 3 A  (cytoplasm)
   Genes: 1212766.3.3568.peg

13. sirohydrochlorin dehydrogenase (NAD), EC 1.3.1.76, 2.1.1.107
   dihydrosirohydrochlorin + NAD+ → H+ + NADH + sirohydrochlorin  (cytoplasm)
   Genes: 1212766.3.1242_1.peg or 1212766.3.1242_1.peg or 1212766.3.2114_1_2.peg or 1212766.3.2114_1_2.peg

14. sirohydrochlorin cobaltochelatase, irreversible, EC 4.99.1.3
   Co2+ + sirohydrochlorin → cobalt-precorrin 2 + H+  (cytoplasm)
   Genes: 1212766.3.3569_3.peg

15. sirohydrochlorin ferrochelatase, EC 2.1.1.107, 1.3.1.76, 4.99.1.4
   Fe2+ + sirohydrochlorin → 3 H+ + Siroheme  (cytoplasm)
   Genes: B333_RS0106090 or B333_RS0117695 or B333_RS0110445

16. precorrin-4 C11-methyltransferase, EC 2.1.1.133
   S-Adenosyl-L-methionine + cobalt-precorrin 4 → S-Adenosyl-L-homocysteine + cobalt-precorrin 5 + H+  (cytoplasm)

17. precorrin-5 C1-methyltransferase, EC 2.1.1.-
   S-Adenosyl-L-methionine + cobalt-precorrin 5 + H2O → Acetaldehyde + S-Adenosyl-L-homocysteine + cobalt-precorrin 6 + H+  (cytoplasm)

18. precorrin-6A reductase, EC 1.3.1.54
   cobalt-precorrin 6 + H+ + NADPH → cobalt-dihydro-precorrin 6 + NADP+  (cytoplasm)
   Genes: 1212766.3.3570_15.peg

19. precorrin-6Y C5,15-methyltransferase (decarboxylating), EC 2.1.1.132
   2 S-Adenosyl-L-methionine + cobalt-dihydro-precorrin 6 → 2 S-Adenosyl-L-homocysteine + CO2 + cobalt-precorrin 8 + H+  (cytoplasm)
   Genes: 1212766.3.3575_21.peg

20. precorrin-8X methylmutase, EC 5.4.1.2
   cobalt-precorrin 8 ⇌ Cobyrinate  (cytoplasm)
   Genes: 1212766.3.3577_24.peg

21. Cob(II)yrinate a,c-diamide synthase (glutamine-hydrolysing), EC 6.3.1.-
   2 ATP + Cobyrinate + 2 L-glutamine + H2O → 2 ADP + Cob(II)yrinate a,c diamide + 2 L-glutamate + H+ + Diphosphate  (cytoplasm)
   Genes: 1212766.3.3579_27.peg

22. cob(II)yrinic acid a,c-diamide reductase, EC 1.16.8.1
   2 Cob(II)yrinate a,c diamide + NADH → 2 Cob(I)yrinate a,c diamide + H+ + NAD+  (cytoplasm)

23. cob(I)yrinic acid a,c-diamide adenosyltransferase, EC 2.5.1.17
   ATP + Cob(I)yrinate a,c diamide + H+ → Adenosyl cobyrinate diamide + triphosphate(5-)  (cytoplasm)
   Genes: 1212766.3.1705_31.peg or 1212766.3.346_30.peg or 1212766.3.3595_30.peg

24. adenosylcobyric acid synthase (glutamine-hydrolysing), EC 6.3.5.10
   Adenosyl cobyrinate diamide + 4 ATP + 4 L-glutamine + 4 H2O → adenosyl-cobyric acid + 4 ADP + 4 L-glutamate + 4 H+ + 4 phosphate  (cytoplasm)
   Genes: 1212766.3.3563.peg

25. adenosylcobinamide-phosphate synthase, EC 6.3.1.10
   adenosyl-cobyric acid + 1-Aminopropan-2-ol + ATP → Adenosyl cobinamide + ADP + H+ + phosphate  (cytoplasm)
   Genes: 1212766.3.615.peg

26. adenosylcobinamide-phosphate synthase, EC 6.3.1.10
   adenosyl-cobyric acid + D-1-Aminopropan-2-ol O-phosphate + ATP → Adenosyl cobinamide phosphate + ADP + H+ + phosphate  (cytoplasm)
   Genes: 1212766.3.3578_33.peg

27. Precorrin-5 C1-methyltransferase, step 2
   S-Adenosyl-L-methionine + Cobalt-precorrin-5b → S-Adenosyl-L-homocysteine + cobalt-precorrin 6  (cytoplasm)
   Genes: 1212766.3.3576_13.peg

28. Oxygen Independent coproporphyrinogen-III oxidase, EC 1.3.99.22
   2 S-Adenosyl-L-methionine + Coproporphyrinogen III → 2 CO2 + 2 5-Deoxyadenosine + 2 L-methionine + Protoporphyrinogen IX  (cytoplasm)
   Genes: B333_RS0120860

29. protoporphyrinogen oxidase (anaerobic), EC 1.3.3.4
   3 Fumarate + Protoporphyrinogen IX → Protoporphyrin + 3 Succinate  (cytoplasm)
   Genes: B333_RS0112420

30. L threonine kinase, EC 2.7.1.177
   ATP + L-threonine → ADP + H+ + L-Threonine O-3-phosphate  (cytoplasm)

31. threonine-phosphate decarboxylase, EC 4.1.1.81
   H+ + L-Threonine O-3-phosphate → D-1-Aminopropan-2-ol O-phosphate + CO2  (cytoplasm)
   Genes: 1212766.3.3604.peg

32. precorrin-3B C17-methyltransferase, EC 2.1.1.131
   S-Adenosyl-L-methionine + Precorrin 3B → S-Adenosyl-L-homocysteine + 3 H+ + Precorrin 4  (cytoplasm)
   Genes: 1212766.3.3571_9.peg or 1212766.3.3572_9.peg

33. precorrin-4 C11-methyltransferase, EC 2.1.1.133
   S-Adenosyl-L-methionine + Precorrin 4 → S-Adenosyl-L-homocysteine + H+ + Precorrin 5  (cytoplasm)
   Genes: 1212766.3.3573.peg

34. precorrin-6A reductase, EC 1.3.1.54
   H+ + NADPH + Precorrin 6A → NADP+ + Precorrin 6B  (cytoplasm)
   Genes: 1212766.3.3570_15.peg

35. precorrin-6Y C5,15-methyltransferase (decarboxylating), EC 2.1.1.132
   2 S-Adenosyl-L-methionine + Precorrin 6B → 2 S-Adenosyl-L-homocysteine + CO2 + 2 H+ + Precorrin 8  (cytoplasm)
   Genes: 1212766.3.3574_17.peg

36. precorrin-8X methylmutase, EC 5.4.1.2
   H+ + Precorrin 8 → Hydrogenobyrinate  (cytoplasm)
   Genes: 1212766.3.3577_24.peg

37. Hydrogenobyrinate  <=> Hydrogenobyrinate a,c diamide, EC 6.3.5.9, 6.3.5.11
   2 ATP + 2 L-glutamine + H2O + Hydrogenobyrinate → 2 ADP + 2 L-glutamate + H+ + Hydrogenobyrinate a,c diamide + Diphosphate  (cytoplasm)
   Genes: 1212766.3.3579_27.peg

38. alpha-ribazole 5-phosphate phosphatase, EC 3.1.3.-
   N1-(5-Phospho-alpha-D-ribosyl)-5,6-dimethylbenzimidazole + H2O → phosphate + N1-(alpha-D-ribosyl)-5,6-dimethylbenzimidazole  (cytoplasm)
   Genes: B333_RS0113665

Subsystem: Vitamin B12 metabolism